# O-Antigen repeat unit biosynthesis - Citrobacter sp. CRE-46
KEGG pathway cie00542
Organism: Citrobacter sp. CRE-46 (Prokaryotes > Bacteria > Enterobacteria > Citrobacter)
Derived from the reference map by orthology, which does not show that the pathway is active here.
Only part of this genome's gene assignments is listed here.
Class: Metabolism > Glycan biosynthesis and metabolism

[Genes]
AN232_04080: UDP-N-acetylglucosamine--undecaprenyl-phosphate N-acetylglucosaminephosphotransferase [K02851; EC 2.7.8.33, 2.7.8.35]
